MetaCyc:tetrahydrofolate biosynthesis II in an organism or community that the file does not name
Subsystem of Model Exported from COBRA Toolbox (emilpaulitz/PCM), a genome-scale metabolic model of an organism or community that the file does not name. It holds 7 reactions and 8 genes.

reaction | equation | compartment | EC | gene rule | PMID
chorismate:L-glutamine aminotransferase; 2.6.1.85 | Glutamine + H+, proton + Chorismate + 10.8789 prot_G00455 => Glutamate + 4-Amino-4-deoxychorismate | chloroplast | 2.6.1.85 | ATBur_0_2G27980 | -
4-amino-4-deoxychorismate pyruvate-lyase; 4.1.3.38 | 4-Amino-4-deoxychorismate + 0.418004 prot_A0A1I9LMN9 + 0.37165 prot_G00615 + 0.192405 prot_Q9FJM5 + 0.167423 prot_Q9FXK1 => Pyruvate + H+, proton + 4-Aminobenzoate; p-ABA | chloroplast | 4.1.3.38 | ATBur_0_2G28700 and At1g24807 and At3g55870 and At5g57890 | -
4-amino-4-deoxychorismate pyruvate-lyase; 4.1.3.38 | 4-Amino-4-deoxychorismate + 0.371629 prot_A0A1I9LMN9 + 0.330417 prot_G00615 + 0.139302 prot_Q9FE37 + 0.171059 prot_Q9FJM5 => Pyruvate + H+, proton + 4-Aminobenzoate; p-ABA | chloroplast | 4.1.3.38 | ATBur_0_2G28700 and At1g24909 and At3g55870 and At5g57890 | -
4-amino-4-deoxychorismate pyruvate-lyase; 4.1.3.38 | 4-Amino-4-deoxychorismate + 1.26601 prot_A0A1I9LMN9 + 1.12562 prot_G00615 + 0.58541 prot_Q42565 + 0.582739 prot_Q9FJM5 => Pyruvate + H+, proton + 4-Aminobenzoate; p-ABA | chloroplast | 4.1.3.38 | ATBur_0_2G28700 and At1g25220 and At3g55870 and At5g57890 | -
4-amino-4-deoxychorismate pyruvate-lyase; 4.1.3.38 | 4-Amino-4-deoxychorismate + 0.37165 prot_G00615 + 0.42079 prot_P32068 + 0.192405 prot_Q9FJM5 + 0.167423 prot_Q9FXK1 => Pyruvate + H+, proton + 4-Aminobenzoate; p-ABA | chloroplast | 4.1.3.38 | ATBur_0_2G28700 and At1g24807 and At5g05730 and At5g57890 | -
4-amino-4-deoxychorismate pyruvate-lyase; 4.1.3.38 | 4-Amino-4-deoxychorismate + 0.330417 prot_G00615 + 0.374106 prot_P32068 + 0.139302 prot_Q9FE37 + 0.171059 prot_Q9FJM5 => Pyruvate + H+, proton + 4-Aminobenzoate; p-ABA | chloroplast | 4.1.3.38 | ATBur_0_2G28700 and At1g24909 and At5g05730 and At5g57890 | -
4-amino-4-deoxychorismate pyruvate-lyase; 4.1.3.38 | 4-Amino-4-deoxychorismate + 1.12562 prot_G00615 + 1.27445 prot_P32068 + 0.58541 prot_Q42565 + 0.582739 prot_Q9FJM5 => Pyruvate + H+, proton + 4-Aminobenzoate; p-ABA | chloroplast | 4.1.3.38 | ATBur_0_2G28700 and At1g25220 and At5g05730 and At5g57890 | -